A KEGG organism pathway
Organism: Streptococcus pyogenes Manfredo (serotype M5) (Prokaryotes > Bacteria > Bacilli > Streptococcus)
Projected from a reference pathway through KEGG orthologs, so not all of it need apply to this organism.

[Reaction sequence 1]
1. Tetrahydrofolate <=> 5,10-Methylenetetrahydrofolate. 5,10-Methylenetetrahydrofolate + Glycine + H2O <=> Tetrahydrofolate + L-Serine (R00945, EC 2.1.2.1). Catalysed by glycine hydroxymethyltransferase: glyA (SpyM50923).
2. 5,10-Methylenetetrahydrofolate <=> 5,10-Methenyltetrahydrofolate. 5,10-Methylenetetrahydrofolate + NADP+ <=> 5,10-Methenyltetrahydrofolate + NADPH (R01220, EC 1.5.1.5). Catalysed by methylenetetrahydrofolate dehydrogenase (NADP+) / methenyltetrahydrofolate cyclohydrolase: folD (SpyM50619).
3. 5,10-Methenyltetrahydrofolate <=> 10-Formyltetrahydrofolate. 5,10-Methenyltetrahydrofolate + H2O <=> 10-Formyltetrahydrofolate + H+ (R01655, EC 3.5.4.9). Catalysed by methylenetetrahydrofolate dehydrogenase (NADP+) / methenyltetrahydrofolate cyclohydrolase: folD; methenyltetrahydrofolate cyclohydrolase: SpyM51731.
4. 10-Formyltetrahydrofolate <=> Tetrahydrofolate. Tetrahydrofolate + Formate + ATP <=> ADP + Orthophosphate + 10-Formyltetrahydrofolate (R00943, EC 6.3.4.3). Catalysed by formate--tetrahydrofolate ligase: fhs2 (SpyM51732), fhs1 (SpyM50871).

[Further reactions]
- 5,10-Methylenetetrahydrofolate <=> Dihydrofolate. dUMP + 5,10-Methylenetetrahydrofolate <=> Dihydrofolate + dTMP (R02101, EC 2.1.1.45). Catalysed by thymidylate synthase: thyA (SpyM51120).
- Dihydrofolate <=> Tetrahydrofolate. Tetrahydrofolate + NAD+ <=> Dihydrofolate + NADH + H+ (R00936, EC 1.5.1.3). Catalysed by dihydrofolate reductase: dyr (SpyM51119).
- Dihydrofolate <=> Tetrahydrofolate. Tetrahydrofolate + NADP+ <=> Dihydrofolate + NADPH + H+ (R00939, EC 1.5.1.3). Catalysed by dihydrofolate reductase: dyr.
- Folinic acid => 5,10-Methenyltetrahydrofolate. ATP + Folinic acid + H+ <=> ADP + Orthophosphate + 5,10-Methenyltetrahydrofolate (R02301, EC 6.3.3.2). Catalysed by glutamate formiminotransferase / 5-formyltetrahydrofolate cyclo-ligase: SpyM51730.
- 5-Formiminotetrahydrofolate <=> Tetrahydrofolate. 5-Formiminotetrahydrofolate + L-Glutamate <=> Tetrahydrofolate + N-Formimino-L-glutamate (R02287, EC 2.1.2.5). Catalysed by glutamate formiminotransferase / 5-formyltetrahydrofolate cyclo-ligase: SpyM51730.
- 5,10-Methenyltetrahydrofolate => Tetrahydrofolate. 5'-Phosphoribosylglycinamide + 5,10-Methenyltetrahydrofolate + H2O <=> 5'-Phosphoribosyl-N-formylglycinamide + Tetrahydrofolate (R04326, EC 2.1.2.2). Catalysed by phosphoribosylglycinamide formyltransferase 1: purN (SpyM50025).
- Folinic acid => Tetrahydrofolate. Folinic acid + L-Glutamate <=> Tetrahydrofolate + N-Formyl-L-glutamate (R03189, EC 2.1.2.5). Catalysed by glutamate formiminotransferase / 5-formyltetrahydrofolate cyclo-ligase: SpyM51730.
- 10-Formyltetrahydrofolate => Tetrahydrofolate. L-Methionyl-tRNA + 10-Formyltetrahydrofolate <=> Tetrahydrofolate + N-Formylmethionyl-tRNA (R03940, EC 2.1.2.9). Catalysed by methionyl-tRNA formyltransferase: fmt (SpyM50453).
- 10-Formyltetrahydrofolate <=> Tetrahydrofolate. 10-Formyltetrahydrofolate + 5'-Phosphoribosylglycinamide <=> Tetrahydrofolate + 5'-Phosphoribosyl-N-formylglycinamide (R04325, EC 2.1.2.2). Catalysed by phosphoribosylglycinamide formyltransferase 1: purN.
- Folate => Tetrahydrofolate. Tetrahydrofolate + 2 NAD+ <=> Folate + 2 NADH + 2 H+ (R00937, EC 1.5.1.3). Catalysed by dihydrofolate reductase: dyr.
- Folate => Tetrahydrofolate. Tetrahydrofolate + 2 NADP+ <=> Folate + 2 NADPH + 2 H+ (R00940, EC 1.5.1.3). Catalysed by dihydrofolate reductase: dyr.
- Folate <=> Dihydrofolate. Dihydrofolate + NAD+ <=> Folate + NADH + H+ (R02235, EC 1.5.1.3). Catalysed by dihydrofolate reductase: dyr.
- Folate <=> Dihydrofolate. Dihydrofolate + NADP+ <=> Folate + NADPH + H+ (R02236, EC 1.5.1.3). Catalysed by dihydrofolate reductase: dyr.

Name of this pathway: One carbon pool by folate - Streptococcus pyogenes Manfredo (serotype M5)
KEGG pathway spf00670
Class: Metabolism > Metabolism of cofactors and vitamins

[Modules complete in this genome]
- C1-unit interconversion, prokaryotes (M00140)
